A KEGG organism pathway
Organism: Niastella koreensis (Prokaryotes > Bacteria > Bacteroidota > Niastella)
The steps and any description are KEGG's general ones. This genome's genes are matched to them by orthology.

Reaction sequence 1:
1. ADP => dADP. dADP + Thioredoxin disulfide + H2O <=> Thioredoxin + ADP (R02017, EC 1.17.4.1). Catalysed by ribonucleoside-diphosphate reductase alpha chain: Niako_5489, Niako_5685; ribonucleoside-diphosphate reductase beta chain: Niako_5490.
2. dADP <=> dATP. ATP + dADP <=> ADP + dATP (R01137, EC 2.7.4.6). Catalysed by nucleoside-diphosphate kinase: Niako_2015.
3. New starting compound: GDP => dGDP. dGDP + Thioredoxin disulfide + H2O <=> GDP + Thioredoxin (R02019, EC 1.17.4.1). Catalysed by ribonucleoside-diphosphate reductase alpha chain: Niako_5489, Niako_5685; ribonucleoside-diphosphate reductase beta chain: Niako_5490.
4. dGDP <=> dGTP. ATP + dGDP <=> ADP + dGTP (R01857, EC 2.7.4.6). Catalysed by nucleoside-diphosphate kinase: Niako_2015.
5. New starting compound: CDP => dCDP. dCDP + Thioredoxin disulfide + H2O <=> Thioredoxin + CDP (R02024, EC 1.17.4.1). Catalysed by ribonucleoside-diphosphate reductase alpha chain: Niako_5489, Niako_5685; ribonucleoside-diphosphate reductase beta chain: Niako_5490.
6. dCDP <=> dCTP. ATP + dCDP <=> ADP + dCTP (R02326, EC 2.7.4.6). Catalysed by nucleoside-diphosphate kinase: Niako_2015.
7. New starting compound: UDP <=> dUDP. dUDP + Thioredoxin disulfide + H2O <=> Thioredoxin + UDP (R02018, EC 1.17.4.1). Catalysed by ribonucleoside-diphosphate reductase alpha chain: Niako_5489, Niako_5685; ribonucleoside-diphosphate reductase beta chain: Niako_5490.
8. dUDP <=> dUTP. ATP + dUDP <=> ADP + dUTP (R02331, EC 2.7.4.6). Catalysed by nucleoside-diphosphate kinase: Niako_2015.

Reaction sequence 2:
1. UDP <=> dUDP. Reaction R02018 (Niako_5489, Niako_5685, Niako_5490), as in step 7 of reaction sequence 1.
2. dUDP <=> dUTP. Reaction R02331 (Niako_2015), as in step 8 of reaction sequence 1.
3. dUTP => dUMP. dUTP + H2O <=> dUMP + Diphosphate (R02100, EC 3.6.1.23). Catalysed by dUTP diphosphatase: Niako_6997.
4. dUMP => dTMP. dUMP + 5,10-Methylenetetrahydrofolate <=> Dihydrofolate + dTMP (R02101, EC 2.1.1.45). Catalysed by thymidylate synthase: Niako_4592.
5. dTMP => dTDP. ATP + dTMP <=> ADP + dTDP (R02094, EC 2.7.4.9). Catalysed by dTMP kinase: Niako_6290.
6. dTDP <=> dTTP. ATP + dTDP <=> ADP + dTTP (R02093, EC 2.7.4.6). Catalysed by nucleoside-diphosphate kinase: Niako_2015.

Reaction sequence 3:
1. IMP => Xanthosine 5'-phosphate. IMP + NAD+ + H2O <=> Xanthosine 5'-phosphate + NADH + H+ (R01130, EC 1.1.1.205). Catalysed by IMP dehydrogenase: Niako_5094.
2. Xanthosine 5'-phosphate => GMP. ATP + Xanthosine 5'-phosphate + Ammonia <=> AMP + Diphosphate + GMP (R01230, EC 6.3.5.2). Catalysed by GMP synthase (glutamine-hydrolysing): Niako_5065. Alternatively: ATP + Xanthosine 5'-phosphate + L-Glutamine + H2O <=> AMP + Diphosphate + GMP + L-Glutamate (R01231, EC 6.3.5.2). Catalysed by GMP synthase (glutamine-hydrolysing): Niako_5065.
3. GMP <=> GDP. ATP + GMP <=> ADP + GDP (R00332, EC 2.7.4.8). Catalysed by guanylate kinase: Niako_6582.
4. GDP <=> GTP. ATP + GDP <=> ADP + GTP (R00330, EC 2.7.4.6). Catalysed by nucleoside-diphosphate kinase: Niako_2015.

Reaction sequence 4:
1. UMP <=> UDP. ATP + UMP <=> ADP + UDP (R00158, EC 2.7.4.22). Catalysed by uridylate kinase: Niako_6029.
2. UDP <=> UTP. ATP + UDP <=> ADP + UTP (R00156, EC 2.7.4.6). Catalysed by nucleoside-diphosphate kinase: Niako_2015.
3. UTP => CTP. ATP + UTP + Ammonia <=> ADP + Orthophosphate + CTP (R00571, EC 6.3.4.2). Catalysed by CTP synthase: Niako_4709. Alternatively: ATP + UTP + L-Glutamine + H2O <=> ADP + Orthophosphate + CTP + L-Glutamate (R00573, EC 6.3.4.2). Catalysed by CTP synthase: Niako_4709.
4. CTP <=> CDP. ATP + CDP <=> ADP + CTP (R00570, EC 2.7.4.6). Catalysed by nucleoside-diphosphate kinase: Niako_2015.

Reaction sequence 5 (genes listed for only part of it):
1. AMP => IMP. Reaction R00181. No gene is listed for this step.
2. IMP => Inosine. IMP + H2O <=> Inosine + Orthophosphate (R01126, EC 3.1.3.5). Catalysed by 5'-nucleotidase: Niako_3534; 5'/3'-nucleotidase: Niako_3502, Niako_5275.
3. From the substrate of step 1: AMP => Adenosine. AMP + H2O <=> Adenosine + Orthophosphate (R00183, EC 3.1.3.5). Catalysed by 5'-nucleotidase: Niako_3534; 5'/3'-nucleotidase: Niako_3502, Niako_5275.
4. Adenosine => Inosine. Adenosine + H2O <=> Inosine + Ammonia (R01560, EC 3.5.4.4). Catalysed by adenosine deaminase CECR1: Niako_2489.
5. Inosine <=> Hypoxanthine. Inosine + Orthophosphate <=> Hypoxanthine + alpha-D-Ribose 1-phosphate (R01863, EC 2.4.2.1). Catalysed by purine-nucleoside phosphorylase: Niako_0188, Niako_0381.
6. Hypoxanthine => Xanthine. Hypoxanthine + NAD+ + H2O <=> Xanthine + NADH + H+ (R01768, EC 1.17.1.4). Catalysed by xanthine dehydrogenase small subunit: Niako_0453; xanthine dehydrogenase large subunit: Niako_0452.
7. Xanthine => Urate. Xanthine + NAD+ + H2O <=> Urate + NADH + H+ (R02103, EC 1.17.1.4). Catalysed by xanthine dehydrogenase small subunit: Niako_0453; xanthine dehydrogenase large subunit: Niako_0452.

Reaction sequence 6:
1. IMP => N6-(1,2-Dicarboxyethyl)-AMP. GTP + IMP + L-Aspartate <=> GDP + Orthophosphate + N6-(1,2-Dicarboxyethyl)-AMP (R01135, EC 6.3.4.4). Catalysed by adenylosuccinate synthase: Niako_3818, Niako_5603.
2. N6-(1,2-Dicarboxyethyl)-AMP => AMP. N6-(1,2-Dicarboxyethyl)-AMP <=> Fumarate + AMP (R01083, EC 4.3.2.2). Catalysed by adenylosuccinate lyase: Niako_3024.
3. AMP <=> ADP. ATP + AMP <=> 2 ADP (R00127, EC 2.7.4.3). Catalysed by adenylate kinase: Niako_1077, Niako_6073.
4. ADP <=> ATP. ATP + NDP <=> ADP + Nucleoside triphosphate (R00331, EC 2.7.4.6). Catalysed by nucleoside-diphosphate kinase: Niako_2015.

Reaction sequence 7:
1. GMP => Guanosine. GMP + H2O <=> Guanosine + Orthophosphate (R01227, EC 3.1.3.5). Catalysed by 5'-nucleotidase: Niako_3534; 5'/3'-nucleotidase: Niako_3502, Niako_5275.
2. Guanosine <=> Guanine. Guanosine + Orthophosphate <=> Guanine + alpha-D-Ribose 1-phosphate (R02147, EC 2.4.2.1). Catalysed by purine-nucleoside phosphorylase: Niako_0188, Niako_0381.
3. Guanine => Xanthine. Guanine + H2O <=> Xanthine + Ammonia (R01676, EC 3.5.4.3). Catalysed by guanine deaminase: Niako_3954.
4. Xanthine => Urate. Reaction R02103 (Niako_0453, Niako_0452), as in step 7 of reaction sequence 5.

Further reactions:
* AMP => Adenine. AMP + H2O <=> Adenine + D-Ribose 5-phosphate (R00182, EC 3.2.2.4). Catalysed by AMP nucleosidase: Niako_5038.
* Adenine => Hypoxanthine. Adenine + H2O <=> Hypoxanthine + Ammonia (R01244, EC 3.5.4.2). Catalysed by adenine deaminase: Niako_7023.
* Hypoxanthine => IMP. IMP + Diphosphate <=> Hypoxanthine + 5-Phospho-alpha-D-ribose 1-diphosphate (R01132, EC 2.4.2.8). Catalysed by hypoxanthine phosphoribosyltransferase: Niako_5506.
* dGTP => Deoxyguanosine. dGTP + H2O <=> Deoxyguanosine + Triphosphate (R01856, EC 3.1.5.1). Catalysed by dGTPase: Niako_6498.
* dGMP => Deoxyguanosine. dGMP + H2O <=> Deoxyguanosine + Orthophosphate (R01968, EC 3.1.3.5). Catalysed by 5'-nucleotidase: Niako_3534; 5'/3'-nucleotidase: Niako_3502, Niako_5275.
* Deoxyguanosine <=> Guanine. Deoxyguanosine + Orthophosphate <=> Guanine + 2-Deoxy-D-ribose 1-phosphate (R01969, EC 2.4.2.1). Catalysed by purine-nucleoside phosphorylase: Niako_0188, Niako_0381.
* Guanine => GMP. GMP + Diphosphate <=> Guanine + 5-Phospho-alpha-D-ribose 1-diphosphate (R01229, EC 2.4.2.8). Catalysed by hypoxanthine phosphoribosyltransferase: Niako_5506.
* dGMP <=> dGDP. ATP + dGMP <=> ADP + dGDP (R02090, EC 2.7.4.8). Catalysed by guanylate kinase: Niako_6582.
* Uracil => UMP. UMP + Diphosphate <=> Uracil + 5-Phospho-alpha-D-ribose 1-diphosphate (R00966, EC 2.4.2.9). Catalysed by uracil phosphoribosyltransferase: Niako_7008; pyrimidine operon attenuation protein / uracil phosphoribosyltransferase: Niako_1166, Niako_2206.
* UMP => Uridine. UMP + H2O <=> Uridine + Orthophosphate (R00963, EC 3.1.3.5). Catalysed by 5'-nucleotidase: Niako_3534; 5'/3'-nucleotidase: Niako_3502, Niako_5275.
* Uridine <=> Uracil. Uridine + Orthophosphate <=> Uracil + alpha-D-Ribose 1-phosphate (R01876, EC 2.4.2.3). Catalysed by uridine phosphorylase: Niako_4325.
* CMP => Cytidine. CMP + H2O <=> Cytidine + Orthophosphate (R00511, EC 3.1.3.5). Catalysed by 5'-nucleotidase: Niako_3534; 5'/3'-nucleotidase: Niako_3502, Niako_5275.
* CMP <=> CDP. ATP + CMP <=> ADP + CDP (R00512, EC 2.7.4.25). Catalysed by CMP/dCMP kinase: Niako_4724.
* Cytidine => Uridine. Cytidine + H2O <=> Uridine + Ammonia (R01878, EC 3.5.4.5). Catalysed by cytidine deaminase: Niako_1602.
* dUMP => dUDP. ATP + dUMP <=> ADP + dUDP (R02098, EC 2.7.4.9). Catalysed by dTMP kinase: Niako_6290.
* dUMP => Deoxyuridine. dUMP + H2O <=> Deoxyuridine + Orthophosphate (R02102, EC 3.1.3.5). Catalysed by 5'-nucleotidase: Niako_3534; 5'/3'-nucleotidase: Niako_3502, Niako_5275.
* Deoxyuridine => dUMP. ATP + Deoxyuridine <=> ADP + dUMP (R02099, EC 2.7.1.21). Catalysed by thymidine kinase: Niako_5031.
* dCMP => Deoxycytidine. dCMP + H2O <=> Deoxycytidine + Orthophosphate (R01664, EC 3.1.3.5). Catalysed by 5'-nucleotidase: Niako_3534; 5'/3'-nucleotidase: Niako_3502, Niako_5275.
* Deoxycytidine => dCMP. ATP + Deoxycytidine <=> ADP + dCMP (R01666, EC 2.7.1.74). Catalysed by deoxyadenosine/deoxycytidine kinase: Niako_5473.
* dCMP <=> dCDP. ATP + dCMP <=> ADP + dCDP (R01665, EC 2.7.4.25). Catalysed by CMP/dCMP kinase: Niako_4724.
* Deoxycytidine => Deoxyuridine. Deoxycytidine + H2O <=> Deoxyuridine + Ammonia (R02485, EC 3.5.4.5). Catalysed by cytidine deaminase: Niako_1602.
* dCTP => dUTP. dCTP + H2O <=> dUTP + Ammonia (R02325, EC 3.5.4.13). Catalysed by dCTP deaminase: Niako_0428.
* dTMP => Thymidine. dTMP + H2O <=> Thymidine + Orthophosphate (R01569, EC 3.1.3.5). Catalysed by 5'-nucleotidase: Niako_3534; 5'/3'-nucleotidase: Niako_3502, Niako_5275.
* Thymidine => dTMP. ATP + Thymidine <=> ADP + dTMP (R01567, EC 2.7.1.21). Catalysed by thymidine kinase: Niako_5031.
* dTTP => dTMP. dTTP + H2O <=> dTMP + Diphosphate (R11323, EC 3.6.1.-). Catalysed by nucleoside triphosphate pyrophosphatase: Niako_1626.
* Adenosine <=> Adenine. Adenosine + Orthophosphate <=> Adenine + alpha-D-Ribose 1-phosphate (R01561, EC 2.4.2.1). Catalysed by purine-nucleoside phosphorylase: Niako_0188, Niako_0381.
* Xanthine => Xanthosine 5'-phosphate. Xanthosine 5'-phosphate + Diphosphate <=> Xanthine + 5-Phospho-alpha-D-ribose 1-diphosphate (R02142, EC 2.4.2.8). Catalysed by hypoxanthine phosphoribosyltransferase: Niako_5506.
* Xanthosine 5'-phosphate => Xanthosine. Xanthosine 5'-phosphate + H2O <=> Xanthosine + Orthophosphate (R02719, EC 3.1.3.5). Catalysed by 5'-nucleotidase: Niako_3534; 5'/3'-nucleotidase: Niako_3502, Niako_5275.
* Xanthosine <=> Xanthine. Xanthosine + Orthophosphate <=> Xanthine + alpha-D-Ribose 1-phosphate (R02297, EC 2.4.2.1). Catalysed by purine-nucleoside phosphorylase: Niako_0188, Niako_0381.
* UTP => UMP. UTP + H2O <=> UMP + Diphosphate (R00662, EC 3.6.1.-). Catalysed by nucleoside triphosphate pyrophosphatase: Niako_1626.
* CTP => CMP. CTP + H2O <=> CMP + Diphosphate (R00515, EC 3.6.1.-). Catalysed by nucleoside triphosphate pyrophosphatase: Niako_1626.
* XTP => Xanthosine 5'-phosphate. XTP + H2O <=> Xanthosine 5'-phosphate + Diphosphate (R02720, EC 3.6.1.66). Catalysed by XTP/dITP diphosphohydrolase: Niako_4698.
* dIDP <=> dITP. ATP + dIDP <=> ADP + dITP (R03530, EC 2.7.4.6). Catalysed by nucleoside-diphosphate kinase: Niako_2015.
* dITP => 2'-Deoxyinosine 5'-phosphate. dITP + H2O <=> 2'-Deoxyinosine 5'-phosphate + Diphosphate (R03531, EC 3.6.1.66). Catalysed by XTP/dITP diphosphohydrolase: Niako_4698.
* 2'-Deoxyinosine 5'-phosphate => Deoxyinosine. 2'-Deoxyinosine 5'-phosphate + H2O <=> Deoxyinosine + Orthophosphate (R12958, EC 3.1.3.5). Catalysed by 5'-nucleotidase: Niako_3534; 5'/3'-nucleotidase: Niako_3502, Niako_5275.
* Deoxyinosine <=> Hypoxanthine. Deoxyinosine + Orthophosphate <=> Hypoxanthine + 2-Deoxy-D-ribose 1-phosphate (R02748, EC 2.4.2.1). Catalysed by purine-nucleoside phosphorylase: Niako_0188, Niako_0381.
* IDP <=> ITP. ATP + IDP <=> ADP + ITP (R00722, EC 2.7.4.6). Catalysed by nucleoside-diphosphate kinase: Niako_2015.
* dAMP <=> dADP. ATP + dAMP <=> ADP + dADP (R01547, EC 2.7.4.3). Catalysed by adenylate kinase: Niako_1077, Niako_6073.
* dAMP => Deoxyadenosine. dAMP + H2O <=> Deoxyadenosine + Orthophosphate (R02088, EC 3.1.3.5). Catalysed by 5'-nucleotidase: Niako_3534; 5'/3'-nucleotidase: Niako_3502, Niako_5275.
* Deoxyadenosine => dAMP. ATP + Deoxyadenosine <=> ADP + dAMP (R02089, EC 2.7.1.76). Catalysed by deoxyadenosine/deoxycytidine kinase: Niako_5473.
* Deoxyadenosine => Deoxyinosine. Deoxyadenosine + H2O <=> Deoxyinosine + Ammonia (R02556, EC 3.5.4.4). Catalysed by adenosine deaminase CECR1: Niako_2489.
* Deoxyadenosine <=> Adenine. Deoxyadenosine + Orthophosphate <=> Adenine + 2-Deoxy-D-ribose 1-phosphate (R02557, EC 2.4.2.1). Catalysed by purine-nucleoside phosphorylase: Niako_0188, Niako_0381.

This pathway is Nucleotide metabolism - Niastella koreensis.
KEGG pathway nko01232
Class: Pathway map

Modules complete in this genome:
* Adenine ribonucleotide biosynthesis, IMP => ADP,ATP (M00049)
* Guanine ribonucleotide biosynthesis, IMP => GDP,GTP (M00050)
* Pyrimidine ribonucleotide biosynthesis, UMP => UDP/UTP,CDP/CTP (M00052)
* Deoxyribonucleotide biosynthesis, ADP/GDP/CDP/UDP => dATP/dGTP/dCTP/dUTP (M00053)
* Pyrimidine deoxyribonucleotide biosynthesis, UDP => dTTP (M00938)
* Guanine ribonucleotide degradation, GMP => Urate (M00959)
* Adenine ribonucleotide degradation, AMP => Urate (M00958)
